Pathway: Degradation of aromatic compounds - Chlamydia trachomatis L2b/Ams5
KEGG pathway ctlz01220
Organism: Chlamydia trachomatis L2b/Ams5 (Prokaryotes > Bacteria > Chlamydiota > Chlamydia)
Derived from the reference map by orthology, which does not show that the pathway is active here.
Class: Pathway map

Microorganisms are known to be capable of degrading diverse chemical substances including man-made chemicals in the environment that are mostly aromatic compounds. This diagram illustrates combination patterns of reaction modules for biodegradation of aromatic compounds, consisting of three main types of ring dihydroxylation modules, followed by meta- or ortho-cleavage modules, together with an optional preprocessing module for converting methyl group to carboxyl group on the aromatic ring.

Reactions:
Phenol => 4-Hydroxybenzoate. 4-Hydroxybenzoate <=> Phenol + CO2 (R01238, EC 4.1.1.61). Catalysed by flavin prenyltransferase: L2BAMS5_00224.
